Oscillatoria-nigro-viridis (paromita98/RECONSTRUCTION-OF-GENOME-SCALE-METABOLIC-MODEL): UDP-N-acetyl-D-glucosamine biosynthesis I
Organism: an organism or community that the file does not name
9 reactions and 4 genes.

1. D-glucose-6-phosphate aldose-ketose-isomerase, EC 5.3.1.9
   D-glucose-6-phosphate <=> D-fructose-6-phosphate  (cytosol)
   Genes: NC_019729_1_5842249_5843790

2. L-glutamine:D-fructose-6-phosphate isomerase (deaminating), EC 2.6.1.16, 5.3.1.19
   L-Glutamine + D-fructose-6-phosphate <=> L-Glutamate + D-Glucosamine phosphate  (cytosol)
   Genes: NC_019729_1_2590315_2592234

3. L-glutamine:D-fructose-6-phosphate isomerase (deaminating), EC 2.6.1.16, 5.3.1.19
   L-Glutamine + 6-O-phosphonato-beta-D-fructofuranose <=> L-Glutamate + D-Glucosamine phosphate  (cytosol)
   Genes: NC_019729_1_2590315_2592234

4. D-Glucosamine 1-phosphate 1,6-phosphomutase, EC 5.4.2.10
   D-Glucosamine1-phosphate <=> D-Glucosamine phosphate  (cytosol)
   Genes: NC_019729_1_5434862_5433519

5. beta-D-Glucose 6-phosphate ketol-isomerase, EC 5.3.1.9
   beta-D-Glucose 6-phosphate <=> D-fructose-6-phosphate  (cytosol)
   Genes: NC_019729_1_5842249_5843790

6. alpha-D-Glucose 6-phosphate ketol-isomerase, EC 5.3.1.9
   D-glucose-6-phosphate <=> beta-D-Glucose 6-phosphate  (cytosol)
   Genes: NC_019729_1_5842249_5843790

7. Acetyl-CoA:D-glucosamine-1-phosphate N-acetyltransferase, EC 2.3.1.157
   Acetyl-CoA + D-Glucosamine1-phosphate => H+ + CoA + N-Acetyl-D-glucosamine1-phosphate  (cytosol)
   Genes: NC_019729_1_4884806_4883436

8. UTP:N-acetyl-alpha-D-glucosamine-1-phosphate uridylyltransferase, EC 2.7.7.23
   UTP + N-Acetyl-D-glucosamine1-phosphate <=> PPi + UDP-N-acetylglucosamine  (cytosol)
   Genes: NC_019729_1_4884806_4883436

9. alpha-D-Glucose 6-phosphate ketol-isomerase, EC 5.3.1.9
   6-O-phosphonato-alpha-D-glucopyranose <=> 6-O-phosphonato-beta-D-fructofuranose  (cytosol)
   Genes: NC_019729_1_5842249_5843790